Model Exported from COBRA Toolbox (emilpaulitz/PCM): Reactions with no subsystem
Organism: Arabidopsis thaliana
74 reactions and 75 genes.

1. glutathione:NAD+ oxidoreductase (R00094), EC 1.8.1.7
   NAD+ + 2 Glutathione <-> NADH + H+, proton + Glutathione disulfide  (chloroplast)
   Genes: LOC102581092
   Rhea 75699, 75700; KEGG R00094; MetaNetX MNXR100097

2. GTP:pyruvate 2-O-phosphotransferase (R00430), EC 2.7.1.40
   Guanosine diphosphate + Phosphoenolpyruvate + H+, proton -> Pyruvate + Guanosine triphosphate  (chloroplast)
   Genes: (PKp3 [At1g32440] and lcl_NW_006239308.1_prot_XP_006362155.1_30147) or (lcl_NW_006239308.1_prot_XP_006362155.1_30147 and lcl_NW_006239577.1_prot_XP_006366641.1_35786)
   Rhea 30295, 30296; KEGG R00430; MetaNetX MNXR188179

3. pyruvate:[dihydrolipoyllysine-residue acetyltransferase]-lipoyllysine 2-oxidoreductase (decarboxylating, acceptor-acetylating) (R01699), EC 1.2.4.1
   Pyruvate + H+, proton + (R)-N6-lipoyl-L-lysyl-[protein] -> CO2, carbon dioxide + (R)-N6-(S8-acetyldihydrolipoyl)-L-lysine residue  (chloroplast)
   Genes: LOC102588815 or LOC102601242 or LOC102604284 or LOC102606109 or lcl_NW_006238988.1_prot_XP_006345233.1_8970 or lcl_NW_006239012.1_prot_XP_006346842.1_11034 or lcl_NW_006239113.1_prot_XP_006355008.1_21145 or lcl_NW_006239113.1_prot_XP_015167621.1_21144
   KEGG R01699; MetaNetX MNXR107129

4. formate:NADP+ oxidoreductase (R00134), EC 1.17.1.10
   NADP+ + Formate <-> NADPH + CO2, carbon dioxide  (chloroplast)
   Genes: GRMZM2G085078_T01.CDS or GRMZM2G085078_T02.CDS
   Rhea 12000, 12001; KEGG R00134; MetaNetX MNXR106403
   Note: Evidence and GPR from Uniprot or BRENDA

5. 2-Acetolactate pyruvate-lyase (carboxylating) (R03050), EC 2.2.1.6
   ThPP, Thiamine pyrophosphate + 2-Acetolactate <-> Pyruvate + 2-(alpha-Hydroxyethyl)thiamine diphosphate  (chloroplast)
   Genes: LOC102588606 or LOC102594064 or LOC102595762 or lcl_NW_006239025.1_prot_XP_006348357.1_12911 or lcl_NW_006239292.1_prot_XP_006361740.1_29614
   Rhea 24805, 24806; KEGG R03050; MetaNetX MNXR190694

6. D-alanine:2-oxoglutarate aminotransferase (R01148), EC 2.6.1.21
   alpha-Ketoglutarate, 2-Oxoglutarate + H+, proton + D-Alanine <-> Pyruvate + D-Glutamate  (chloroplast)
   Genes: ADCL [At5g57850]
   Rhea 15869, 15870; KEGG R01148; MetaNetX MNXR95696
   Note: Imported from aragem model, gpr from Uniprot

7. glutamate racemase (R00260), EC 5.1.1.3
   Glutamate + H+, proton <-> D-Glutamate  (chloroplast)
   Genes: A0A9Q0BYR0
   Rhea 12813, 12814; KEGG R00260; MetaNetX MNXR100288
   Note: Evidence exists only for production of D-glutamate, so there must be some way to get rid of it

8. (S)-2-Aceto-2-hydroxybutanoate pyruvate-lyase (carboxylating) (R04673), EC 2.2.1.6
   H+, proton + 2-Oxobutanoate + 2-(alpha-Hydroxyethyl)thiamine diphosphate <-> ThPP, Thiamine pyrophosphate + (S)-2-Aceto-2-hydroxybutanoate  (chloroplast)
   Genes: LOC102588606 or LOC102594064 or LOC102595762 or lcl_NW_006239025.1_prot_XP_006348357.1_12911 or lcl_NW_006239292.1_prot_XP_006361740.1_29614
   Rhea 33691, 33692; KEGG R04673; MetaNetX MNXR151559

9. CTP:pyruvate 2-O-phosphotransferase (R00572), EC 2.7.1.40
   Phosphoenolpyruvate + H+, proton + CDP -> Pyruvate + Cytidine triphosphate  (chloroplast)
   Genes: (PKp3 [At1g32440] and lcl_NW_006239308.1_prot_XP_006362155.1_30147) or (lcl_NW_006239308.1_prot_XP_006362155.1_30147 and lcl_NW_006239577.1_prot_XP_006366641.1_35786)
   Rhea 56952, 56953; KEGG R00572; MetaNetX MNXR188730

10. CTP:D-fructose-6-phosphate 1-phosphotransferase (R00767), EC 2.7.1.11
   Cytidine triphosphate + H+, proton + D-Fructose 6-phosphate -> CDP + Fructose 1,6-bisphosphate  (chloroplast)
   Genes: LOC102586088 or lcl_NW_006239010.1_prot_XP_006346747.1_10892
   KEGG R00767; MetaNetX MNXR173114

11. UTP:pyruvate 2-O-phosphotransferase (R00659), EC 2.7.1.40
   Uridine diphosphate + Phosphoenolpyruvate + H+, proton -> Pyruvate + Uridine triphosphate  (chloroplast)
   Genes: (PKp3 [At1g32440] and lcl_NW_006239308.1_prot_XP_006362155.1_30147) or (lcl_NW_006239308.1_prot_XP_006362155.1_30147 and lcl_NW_006239577.1_prot_XP_006366641.1_35786)
   Rhea 56948, 56949; KEGG R00659; MetaNetX MNXR188728

12. UTP:D-fructose-6-phosphate 1-phosphotransferase (R00769), EC 2.7.1.11
   Uridine triphosphate + H+, proton + D-Fructose 6-phosphate -> Uridine diphosphate + Fructose 1,6-bisphosphate  (chloroplast)
   Genes: LOC102586088 or lcl_NW_006239010.1_prot_XP_006346747.1_10892
   KEGG R00769; MetaNetX MNXR173115

13. ITP:pyruvate 2-O-phosphotransferase (R00724), EC 2.7.1.40
   Phosphoenolpyruvate + 2 H+, proton + IDP -> Pyruvate + ITP  (chloroplast)
   Genes: (PKp3 [At1g32440] and lcl_NW_006239308.1_prot_XP_006362155.1_30147) or (lcl_NW_006239308.1_prot_XP_006362155.1_30147 and lcl_NW_006239577.1_prot_XP_006366641.1_35786)
   Rhea 56956, 56957; KEGG R00724; MetaNetX MNXR189836

14. ITP:D-fructose-6-phosphate 1-phosphotransferase (R00770), EC 2.7.1.11
   ITP + D-Fructose 6-phosphate -> IDP + Fructose 1,6-bisphosphate  (chloroplast)
   Genes: LOC102586088 or lcl_NW_006239010.1_prot_XP_006346747.1_10892
   KEGG R00770; MetaNetX MNXR173116

15. dATP:pyruvate 2-O-phosphotransferase (R01138), EC 2.7.1.40
   Phosphoenolpyruvate + H+, proton + dADP -> Pyruvate + dATP  (chloroplast)
   Genes: (PKp3 [At1g32440] and lcl_NW_006239308.1_prot_XP_006362155.1_30147) or (lcl_NW_006239308.1_prot_XP_006362155.1_30147 and lcl_NW_006239577.1_prot_XP_006366641.1_35786)
   Rhea 30727, 30728; KEGG R01138; MetaNetX MNXR97145

16. 5,10-Methenyltetrahydrofolate 5-hydrolase (decyclizing) (R01655), EC 3.5.4.9
   H2O, water + 5,10-Methenyltetrahydrofolate <-> H+, proton + 10-Formyltetrahydrofolate  (chloroplast)
   Genes: LOC102582792
   Rhea 23700, 23701; KEGG R01655; MetaNetX MNXR188454

17. beta-D-Glucose 6-phosphate ketol-isomerase (R03321), EC 5.3.1.9
   2 H+, proton + beta-D-glucose 6-phosphate <-> D-Fructose 6-phosphate  (chloroplast)
   Genes: LOC102585856 or lcl_NW_006238928.1_prot_XP_006338083.1_198
   KEGG R03321; MetaNetX MNXR191976

18. L-glutamate:ferredoxin oxidoreductase (deaminating) (R10086), EC 1.4.7.1
   Ammonia + alpha-Ketoglutarate, 2-Oxoglutarate + 2 H+, proton + 2 Reduced ferredoxin -> H2O, water + Glutamate + 2 Oxidized ferredoxin  (chloroplast)
   Genes: LOC102580516 or lcl_NW_006239051.1_prot_XP_006350562.1_15651 or lcl_NW_006239051.1_prot_XP_015165627.1_15650 or lcl_NW_006239051.1_prot_XP_015165628.1_15652 or lcl_NW_006239379.1_prot_XP_006363768.1_32156
   KEGG R10086; MetaNetX MNXR113463

19. adenosine-3',5'-bisphosphate 3'-phosphohydrolase (R00188), EC 3.1.3.7, 3.1.3.97
   H2O, water + Adenosine 3',5'-bisphosphate -> Orthophosphate + Adenosine 5-monophosphate  (chloroplast)
   Rhea 10040, 10041; KEGG R00188; MetaNetX MNXR190736
   Note: Imported from aragem model, gpr from Uniprot

20. AMP,sulfite:thioredoxin-disulfide oxidoreductase (adenosine-5'-phosphosulfate-forming) (R07176), EC 1.8.4.10
   Adenosine 5-monophosphate + 2 H+, proton + Sulfite + Thioredoxin disulfide -> Adenosine 5-phosphosulfate + Thioredoxin  (chloroplast)
   Genes: A0A1S3AZP0
   KEGG R07176; MetaNetX MNXR153000
   Note: Evidence and GPR from Uniprot or BRENDA

21. O3-acetyl-L-serine:thiosulfate 2-amino-2-carboxyethyltransferase (reducing, L-cysteine-forming); (R04859), EC 2.5.1.47
   O-Acetyl-L-serine + Thiosulfate + Thioredoxin <-> Acetate + 2 H+, proton + Sulfite + Cysteine + Thioredoxin disulfide  (chloroplast)
   Genes: OASB [At2g43750]
   KEGG R04859; MetaNetX MNXR152928

22. tRNA (N6-dimethylallyladenosine):sulfur-donor,S-adenosyl-L-methionine C2-methylthiotransferase (R10645), EC 2.8.4.3
   NADPH + 2 S-Adenosylmethionine + tRNA containing 6-isopentenyladenosine + Sulfur donor <-> NADP+ + Adenosylhomocysteine + L-Methionine + H+, proton + 5'-Deoxyadenosine + 2-Methylthio-N6-dimethylallyladenine in tRNA  (chloroplast)
   Genes: LOC102597794
   KEGG R10645; MetaNetX MNXR113966

23. R10646, EC 2.8.4.3
   NADPH + S-Adenosylmethionine + tRNA containing 6-isopentenyladenosine + Sulfur donor <-> NADP+ + L-Methionine + 5'-Deoxyadenosine + 2-Thio-N6-dimethylallyladenine in tRNA  (chloroplast)
   Genes: LOC102597794
   KEGG R10646; MetaNetX MNXR113967

24. R10647, EC 2.8.4.3
   S-Adenosylmethionine + 2-Thio-N6-dimethylallyladenine in tRNA <-> Adenosylhomocysteine + H+, proton + 2-Methylthio-N6-dimethylallyladenine in tRNA  (chloroplast)
   Genes: LOC102597794
   KEGG R10647; MetaNetX MNXR113968

25. ATP:HCO3- phosphotransferase (R10948), EC 6.3.5.5
   Adenosine 5-triphosphate + 2 H+, proton + Bicarbonate -> Adenosine 5-diphosphate + Carboxyphosphate  (chloroplast)
   Genes: LOC102604705 or lcl_NW_006239492.1_prot_XP_006365761.2_34658
   Rhea 46744, 46745; KEGG R10948; MetaNetX MNXR114256

26. ADP-glucose:D-fructose 2-alpha-D-glucosyltransferase (R08676), EC 2.4.1.13
   Adenosine 5-diphosphate + H+, proton + Sucrose <-> ADP-Glucose + D-Fructose  (chloroplast)
   Genes: SUS2 [At5g49190]
   Rhea 55080, 55081; KEGG R08676; MetaNetX MNXR150379
   Note: Evidence and GPR from Uniprot or BRENDA

27. ADP:D-ribose-5-phosphate adenylyltransferase (R01052), EC 2.7.7.35
   Adenosine 5-diphosphate + 3 H+, proton + D-Ribose 5-phosphate -> Orthophosphate + ADP-ribose  (chloroplast)
   Genes: unknown gene
   Rhea 14529, 14530; KEGG R01052; MetaNetX MNXR152047
   Note: Evidence and GPR from Uniprot or BRENDA

28. R10949, EC 6.3.5.5
   Ammonia + Carboxyphosphate -> Orthophosphate + 3 H+, proton + Carbamate  (chloroplast)
   Genes: LOC102604705 or lcl_NW_006239492.1_prot_XP_006365761.2_34658
   Rhea 46748, 46749; KEGG R10949; MetaNetX MNXR114257

29. adomet-dependent methyltransferase (aMetMethTr), EC 2.1.1.-
   S-Adenosylmethionine + Tetrahydropteroyltri-L-glutamate <-> Adenosylhomocysteine + H+, proton + 5-Methyltetrahydropteroyltri-L-glutamate  (chloroplast)
   Note: see doi.org/10.1074/jbc.M313250200

30. dGTP:pyruvate 2-O-phosphotransferase (R01858), EC 2.7.1.40
   Phosphoenolpyruvate + 2 H+, proton + dGDP -> Pyruvate + dGTP  (chloroplast)
   Genes: (PKp3 [At1g32440] and PKP-ALPHA [At3g22960]) or (PKP-ALPHA [At3g22960] and PKP-BETA1 [At5g52920])
   Rhea 30791, 30792; KEGG R01858; MetaNetX MNXR95613

31. ATP:adenylylsulfate 3'-phosphotransferase (R04928), EC 2.7.1.25
   Adenosine 5-triphosphate + H+, proton + Adenylyl selenate -> Adenosine 5-diphosphate + 3'-Phosphoadenylyl selenate  (chloroplast)
   Genes: APK [At2g14750] or APK4 [At5g67520] or AKN2 [At4g39940]
   KEGG R04928; MetaNetX MNXR190609
   Note: Imported from aragem model, gpr from Uniprot

32. rxn11637 (R04940)
   NADPH + 3'-Phosphoadenylyl selenate -> NADP+ + 5 H+, proton + Selenite + Adenosine 3',5'-bisphosphate  (chloroplast)
   Genes: unknown gene
   KEGG R04940; MetaNetX MNXR109237
   Note: Evidence and GPR from Uniprot or BRENDA

33. NADPH:oxidized-thioredoxin oxidoreductase (R02016), EC 1.8.1.9
   NADPH + H+, proton + Thioredoxin disulfide -> NADP+ + Thioredoxin  (chloroplast)
   Genes: NTRC [At2g41680]
   KEGG R02016; MetaNetX MNXR146527

34. R12690, EC 2.8.1.2
   [Protein]-S-sulfanyl-L-cysteine + Thioredoxin -> H+, proton + Hydrosulfide + [Protein]-L-cysteine + Thioredoxin disulfide  (chloroplast)
   KEGG R12690; MetaNetX MNXR192772
   Note: Evidence and GPR from Uniprot or BRENDA

35. R11227, EC 1.14.15.17
   O2, oxygen + 2 H+, proton + 2 Reduced ferredoxin + Pheophorbide a -> H2O, water + 2 Oxidized ferredoxin + Epoxypheophorbide a  (chloroplast)
   Genes: ACD1 [At3g44880]
   KEGG R11227; MetaNetX MNXR151037
   Note: Imported from aragem model, gpr from Uniprot

36. L-histidinol:NAD+ oxidoreductase (R01158), EC 1.1.1.23
   H2O, water + 2 NAD+ + L-histidinol -> 2 NADH + 2 H+, proton + L-Histidine  (chloroplast)
   Genes: HDH [At5g63890]
   Rhea 20641, 20642; KEGG R01158; MetaNetX MNXR100587
   Note: Imported from aragem model, gpr from Uniprot

37. ferredoxin:thioredoxin disulfide oxidoreductase (R09502), EC 1.8.7.2
   2 H+, proton + 2 Reduced ferredoxin + Thioredoxin disulfide -> 2 Oxidized ferredoxin + Thioredoxin  (chloroplast)
   Genes: AT2G04700 [At2g04700]
   KEGG R09502; MetaNetX MNXR153626

38. magnesium-protoporphyrin-IX 13-monomethyl ester,NADPH:oxygen oxidoreductase (hydroxylating) (R10068), EC 1.14.13.81
   3 NADPH + 3 O2, oxygen + 2 H+, proton + Magnesium protoporphyrin monomethyl ester -> 5 H2O, water + 3 NADP+ + Divinylprotochlorophyllide  (chloroplast)
   Genes: CRD1 [At3g56940]
   KEGG R10068; MetaNetX MNXR151216
   Note: Imported from aragem model, gpr from Uniprot

39. rxn03005 (R04326), EC 2.1.2.2
   H2O, water + 5,10-Methenyltetrahydrofolate + 5-phosphoribosylglycineamide -> 2 H+, proton + 5,6,7,8-Tetrahydrofolate + 5-phosphoribosyl-formylglycinamide  (chloroplast)
   Genes: AT1G31220 [At1g31220]
   Rhea 31131, 31132; KEGG R04326; MetaNetX MNXR166698
   Note: Imported from aragem model, gpr from Uniprot

40. NADH:quinone oxidoreductase (R07358), EC 1.6.5.2, 1.6.5.9
   NADH + H+, proton + Quinone -> NAD+ + Hydroquinone  (chloroplast)
   KEGG R07358; MetaNetX MNXR111019
   Note: Evidence and GPR from Uniprot or BRENDA

41. Alternative NAD(P)H-ubiquinone oxidoreductase (AOX4_quin_h)
   O2, oxygen + 2 Hydroquinone -> 2 H2O, water + 2 Quinone  (chloroplast)
   Genes: IM [At4g22260]

42. sucrose alpha-glucohydrolase (R00802), EC 3.2.1.20, 3.2.1.26, 3.2.1.48
   H2O, water + Sucrose -> alpha-D-Glucose + D-Fructose  (chloroplast)
   Genes: INV-E [At5g22510]
   Rhea 33795, 33796; KEGG R00802; MetaNetX MNXR146364
   Note: Imported from aragem model, gpr from Uniprot

43. cyanoglycoside glucohydrolase (R04949), EC 3.2.1.21
   H2O, water + Cyanoglycoside -> Glucose + Cyanohydrin  (chloroplast)
   Genes: Q41761 or P49235
   KEGG R04949; MetaNetX MNXR149042
   Note: Imported from aragem model, gpr from Uniprot

44. UDPglucose:(S)-4-hydroxymandelonitrile beta-D-glucosyltransferase (R04948), EC 2.4.1.178, 2.4.1.63, 2.4.1.85
   UDP-Glucose + Cyanohydrin -> Uridine diphosphate + H+, proton + Cyanoglycoside  (chloroplast)
   KEGG R04948; MetaNetX MNXR152403
   Note: Imported from aragem model, gpr from Uniprot

45. NADPH:quinone oxidoreductase (R07359), EC 1.6.5.10, 1.6.5.2
   NADPH + H+, proton + Quinone -> NADP+ + Hydroquinone  (chloroplast)
   KEGG R07359; MetaNetX MNXR111020
   Note: Evidence and GPR from Uniprot or BRENDA

46. dimethylallyl-diphosphate:isopentenyl-diphosphate dimethylallylcistransferase (R01659), EC 2.5.1.142, 2.5.1.28, 2.5.1.92
   3 H+, proton + [PR0101] Isopentenyl_diphosphate + Dimethylallyl_diphosphate -> Diphosphate, Pyrophosphate + Neryl diphosphate  (chloroplast)
   Genes: C1K5M2
   Rhea 11328, 11329; KEGG R01659; MetaNetX MNXR107110
   Note: Evidence and GPR from Uniprot or BRENDA

47. rxn12008 (R05611), EC 2.5.1.-
   Diphosphate, Pyrophosphate + all-trans-Octaprenyl diphosphate -> [PR0101] Isopentenyl_diphosphate + all-trans-Heptaprenyl diphosphate  (chloroplast)
   Genes: GGPS1 [At4g36810] or SPS1 [At1g78510] or AT3G14530 [At3g14530] or AT2G18620 [At2g18620] or AT3G29430 [At3g29430] or GGPS3 [At3g14550] or TH1 [At1g22940] or AT3G14510 [At3g14510] or AT3G32040 [At3g32040]
   KEGG R05611; MetaNetX MNXR109713
   Note: Imported from aragem model, gpr from Uniprot

48. (E)-octaprenyl-diphosphate:isopentenyl-diphosphate octaprenyltranstransferase (R07267), EC 2.5.1.-
   [PR0101] Isopentenyl_diphosphate + all-trans-Octaprenyl diphosphate -> Diphosphate, Pyrophosphate + all-trans-Nonaprenyl diphosphate  (chloroplast)
   Genes: GGPS1 [At4g36810] or SPS1 [At1g78510] or AT3G14530 [At3g14530] or AT2G18620 [At2g18620] or AT3G29430 [At3g29430] or GGPS3 [At3g14550] or TH1 [At1g22940] or AT3G14510 [At3g14510] or AT3G32040 [At3g32040]
   KEGG R07267; MetaNetX MNXR110950
   Note: Imported from aragem model, gpr from Uniprot

49. R12638, EC 2.5.1.142, 2.5.1.92
   [PR0101] Isopentenyl_diphosphate + Neryl diphosphate <-> Diphosphate, Pyrophosphate + 2-cis,6-cis-Farnesyl diphosphate  (chloroplast)
   Genes: K7WQ45
   Rhea 64572, 64573; KEGG R12638; MetaNetX MNXR117266

50. R12639, EC 2.5.1.142
   [PR0101] Isopentenyl_diphosphate + 2-cis,6-cis-Farnesyl diphosphate <-> Diphosphate, Pyrophosphate + Nerylneryl diphosphate  (chloroplast)
   Genes: K7WQ45
   Rhea 64580, 64581; KEGG R12639; MetaNetX MNXR194295

51. PPTT (R05613), EC 2.5.1.-
   [PR0101] Isopentenyl_diphosphate + all-trans-Pentaprenyl diphosphate -> Diphosphate, Pyrophosphate + all-trans-Hexaprenyl diphosphate  (chloroplast)
   Genes: GGPS1 [At4g36810] or SPS1 [At1g78510] or AT3G14530 [At3g14530] or AT2G18620 [At2g18620] or AT3G29430 [At3g29430] or GGPS3 [At3g14550] or TH1 [At1g22940] or AT3G14510 [At3g14510] or AT3G32040 [At3g32040]
   KEGG R05613; MetaNetX MNXR146117
   Note: Imported from aragem model, gpr from Uniprot

52. trans-hexaprenyltranstransferase (R05612), EC 2.5.1.-
   [PR0101] Isopentenyl_diphosphate + all-trans-Hexaprenyl diphosphate -> Diphosphate, Pyrophosphate + all-trans-Heptaprenyl diphosphate  (chloroplast)
   Genes: GGPS1 [At4g36810] or SPS1 [At1g78510] or AT3G14530 [At3g14530] or AT2G18620 [At2g18620] or AT3G29430 [At3g29430] or GGPS3 [At3g14550] or TH1 [At1g22940] or AT3G14510 [At3g14510] or AT3G32040 [At3g32040]
   KEGG R05612; MetaNetX MNXR145196
   Note: Imported from aragem model, gpr from Uniprot

53. (E)-heptaprenyl-diphosphate:isopentenyl-diphosphate heptaprenyltranstransferase (hepta2octaPP_h)
   [PR0101] Isopentenyl_diphosphate + all-trans-Heptaprenyl diphosphate -> Diphosphate, Pyrophosphate + all-trans-Octaprenyl diphosphate  (chloroplast)
   Genes: GGPS1 [At4g36810] or SPS1 [At1g78510] or AT3G14530 [At3g14530] or AT2G18620 [At2g18620] or AT3G29430 [At3g29430] or GGPS3 [At3g14550] or TH1 [At1g22940] or AT3G14510 [At3g14510] or AT3G32040 [At3g32040]

54. L-glutamine:phenylpyruvate aminotransferase (R01375), EC 2.6.1.64
   Glutamine + H+, proton + Phenylpyruvate <-> Phenylalanine + 2-Oxoglutaramate  (chloroplast)
   Genes: unknown gene
   Rhea 17593, 17594; KEGG R01375; MetaNetX MNXR125927
   Note: Evidence and GPR from Uniprot or BRENDA

55. FADH2:NAD+ oxidoreductase (R09748), EC 1.5.1.36, 1.5.1.37, 1.5.1.45
   NAD+ + FADH2 <-> NADH + H+, proton + FAD; Flavin adenine dinucleotide  (chloroplast)
   Genes: unknown gene
   Rhea 30147, 30148; KEGG R09748; MetaNetX MNXR192650
   Note: Added for modeling purpose. Some way of activating FAD must be present

56. spontaneous NADH damaging; MNXR117736 (NADH_dmg_h)
   H2O, water + NADH + 2 H+, proton -> (6S)-6beta-Hydroxy-1,4,5,6-tetrahydronicotinamide-adenine dinucleotide  (chloroplast)

57. guanosine 3'-diphosphate 5'-triphosphate 5'-phosphohydrolase (R03409), EC 3.6.1.11, 3.6.1.40
   H2O, water + Guanosine 3'-diphosphate 5'-triphosphate <-> Orthophosphate + H+, proton + Guanosine 3',5'-bis(diphosphate)  (chloroplast)
   Rhea 13073, 13074; KEGG R03409; MetaNetX MNXR100099
   Note: GPR unknown but connects pppGpp and ppGpp, and for both there is evidence in the chloroplast

58. D-alanine:oxygen oxidoreductase (deaminating) (R05861), EC 1.4.3.19, 1.4.3.3
   H2O, water + O2, oxygen + D-Alanine -> Ammonia + Pyruvate + Hydrogen peroxide  (chloroplast)
   Genes: GRMZM2G025977_T02.CDS or GRMZM2G025977_T03.CDS or GRMZM2G025977_T01.CDS
   Rhea 22688, 22689; KEGG R05861; MetaNetX MNXR97134
   Note: Evidence and GPR from Uniprot or BRENDA

59. spontaneous NADPH damaging; MNXR159750 (NADPH_dmg_h)
   H2O, water + NADPH -> (6S)-6beta-Hydroxy-1,4,5,6-tetrahydronicotinamide-adenine dinucleotide phosphate  (chloroplast)

60. L-cysteine:sulfur-acceptor sulfurtransferase (R11528), EC 2.8.1.7
   Cysteine + [Protein]-L-cysteine <-> L-Alanine + [Protein]-S-sulfanyl-L-cysteine  (chloroplast)
   Genes: LOC102588991
   KEGG R11528; MetaNetX MNXR114822

61. [enzyme]-S-sulfanylcysteine:sulfur-acceptor sulfurtransferase (R11529), EC 2.8.1.7
   [Protein]-L-cysteine + [Enzyme]-S-sulfanylcysteine <-> [Enzyme]-cysteine + [Protein]-S-sulfanyl-L-cysteine  (chloroplast)
   Genes: LOC102588991
   KEGG R11529

62. R12689, EC 2.8.1.2
   Mercaptopyruvate + [Protein]-L-cysteine -> Pyruvate + H+, proton + [Protein]-S-sulfanyl-L-cysteine  (chloroplast)
   KEGG R12689; MetaNetX MNXR192771
   Note: Evidence and GPR from Uniprot or BRENDA

63. 5,10-methylenetetrahydrofolate:NADP+ oxidoreductase (R01220), EC 1.5.1.5
   NADP+ + 5,10-Methylenetetrahydrofolate <-> NADPH + 5,10-Methenyltetrahydrofolate  (chloroplast)
   Genes: LOC102582792
   Rhea 22812, 22813; KEGG R01220; MetaNetX MNXR188456

64. ATP:Sedoheptulose 7-phosphate 1-phosphotransferase (R01843), EC 2.7.1.11
   Adenosine 5-triphosphate + Sedoheptulose 7-phosphate -> Adenosine 5-diphosphate + H+, proton + Sedoheptulose 1,7-bisphosphate  (chloroplast)
   Genes: LOC102586088 or lcl_NW_006239010.1_prot_XP_006346747.1_10892
   Rhea 31443, 31444; KEGG R01843; MetaNetX MNXR145949

65. dihydrosanguinarine:NAD+ oxidoreductase (R10798), EC 1.3.1.107
   NAD+ + Dihydrosanguinarine <-> NADH + Sanguinarine  (chloroplast)
   Genes: LOC102600094
   Rhea 41660, 41661; KEGG R10798; MetaNetX MNXR114114

66. dihydrosanguinarine:NADP+ oxidoreductase (R10799), EC 1.3.1.107
   NADP+ + Dihydrosanguinarine <-> NADPH + Sanguinarine  (chloroplast)
   Genes: LOC102600094
   Rhea 41656, 41657; KEGG R10799; MetaNetX MNXR114115

67. dihydrochelirubine:NAD+ oxidoreductase (R10800), EC 1.3.1.107
   NAD+ + Dihydrochelirubine <-> NADH + Chelirubine  (chloroplast)
   Genes: LOC102600094
   Rhea 41664, 41665; KEGG R10800; MetaNetX MNXR114116

68. dihydrochelirubine:NADP+ oxidoreductase (R10801), EC 1.3.1.107
   NADP+ + Dihydrochelirubine <-> NADPH + Chelirubine  (chloroplast)
   Genes: LOC102600094
   Rhea 41668, 41669; KEGG R10801; MetaNetX MNXR114117

69. geranylgeranyl-diphosphate:geranylgeranyl-diphosphate geranylgeranyltransferase (R07916), EC 2.5.1.32
   2 Geranylgeranyl_diphosphate -> 2 Diphosphate, Pyrophosphate + all-trans-Phytoene  (chloroplast)
   Genes: PSY [At5g17230]
   KEGG R07916; MetaNetX MNXR146167
   Note: Imported from aragem model, gpr from Uniprot

70. violaxanthin:ascorbate oxidoreductase (R10055), EC 1.23.5.1
   2 Ascorbate + Violaxanthin -> 2 H2O, water + 2 Dehydroascorbate + Zeaxanthin  (chloroplast)
   Genes: NPQ1 [At1g08550]
   KEGG R10055; MetaNetX MNXR191878
   Note: Imported from aragem model, gpr from Uniprot

71. Fe2+:NAD+ oxidoreductase; (R00092), EC 1.16.1.7
   NADH + 2 Fe3+ -> NAD+ + H+, proton + 2 Fe2+  (chloroplast)
   Genes: FRO7 [At5g49740]
   KEGG R00092; MetaNetX MNXR106384
   Note: Imported from aragem model, gpr from Uniprot

72. R07510, EC 1.14.99.-
   15-cis-Phytoene + 2 Plastoquinone-9 -> 9,9'-dicis-zeta-Carotene + 2 Plastoquinol-9  (chloroplast)
   Genes: NCED4 [At4g19170] or CCD1 [At3g63520]
   KEGG R07510; MetaNetX MNXR111131
   Note: Imported from aragem model, gpr from Uniprot; Modified to account for stoichiometry; Mechanism unknown

73. valine:(S)-3-methyl-2-oxopentanoate aminotransferase (R02200), EC 2.6.1.32
   L-Valine + (S)-3-Methyl-2-oxopentanoic acid -> H+, proton + 3-Methyl-2-oxobutanoate + L-Isoleucine  (chloroplast)
   Genes: unknown gene
   Rhea 11468, 11469; KEGG R02200; MetaNetX MNXR107369
   Note: Evidence and GPR from Uniprot or BRENDA

74. 2-acetolactate methylmutase (R03052), EC 5.4.99.3
   2-Acetolactate -> 3-Hydroxy-3-methyl-2-oxobutanoic acid  (chloroplast)
   Genes: GRMZM2G004382_T02.CDS or GRMZM2G004382_T01.CDS
   Rhea 16361, 16362; MetaNetX MNXR188297
   Note: Evidence and GPR from Uniprot or BRENDA